One subsystem of blankName (QuantitativeBiology/ai-hackathon-humangem), a genome-scale metabolic model of Homo sapiens: 4157 reactions and 563 genes (part 14 of 19).

- 3-methyl-2-oxobutyrate [cytosol] + H+ [cytosol] -> 3-methyl-2-oxobutyrate [mitochondria] + H+ [mitochondria]. 3-Methyl-2-Oxobutanoate Mitochondrial Transport via Proton Symport, no gene assigned. PMID 8428987.
- 2-oxo-3-methylvalerate [extracellular] <-> 2-oxo-3-methylvalerate [cytosol]. Transport of 3-Methyl-2-Oxopentanoate, no gene assigned.
- 2-oxo-3-methylvalerate [cytosol] + H+ [cytosol] -> 2-oxo-3-methylvalerate [mitochondria] + H+ [mitochondria]. MAR08093, no gene assigned.
- 4-methyl-2-oxopentanoate [extracellular] <-> 4-methyl-2-oxopentanoate [cytosol]. Transport of 4-Methyl-2-Oxopentanoate, no gene assigned.
- 4-methyl-2-oxopentanoate [cytosol] + H+ [cytosol] -> 4-methyl-2-oxopentanoate [mitochondria] + H+ [mitochondria]. MAR08099, no gene assigned.
- 5-methylthioadenosine [extracellular] <-> 5-methylthioadenosine [cytosol]. Transport of 5-S-Methyl-5-Thioadenosine, no gene assigned.
- 2 Na+ [extracellular] + 5-oxoproline [extracellular] <-> 5-oxoproline [cytosol] + 2 Na+ [cytosol]. Transport of 5-Oxoprolinate, no gene assigned.
- SAH [extracellular] <-> SAH [cytosol]. Transport of S-Adenosyl-L-Homocysteine, no gene assigned.
- AICAR [extracellular] <-> AICAR [cytosol]. Transport of 5-Amino-1- (5-Phospho-D-Ribosyl)Imidazole-4-Carboxamide (EC 1.1.1.44), no gene assigned.
- anthranilate [extracellular] <-> anthranilate [cytosol]. Transport of Anthranilate, no gene assigned.
- N-carbamoyl-L-aspartate [extracellular] <-> N-carbamoyl-L-aspartate [cytosol]. Transport of N-Carbamoyl-L-Aspartate, no gene assigned.
- Na+ [extracellular] + glyceraldehyde [extracellular] <-> glyceraldehyde [cytosol] + Na+ [cytosol]. Transport of Glyceraldehyde, no gene assigned.
- 3-hydroxyanthranilate [extracellular] <-> 3-hydroxyanthranilate [cytosol]. Transport of 3-Hydroxyanthranilate, no gene assigned.
- 2-phospho-D-glycerate [extracellular] <-> 2-phospho-D-glycerate [cytosol]. Transport of 2-Phospho-D-Glycerate, no gene assigned.
- phosphocholine [extracellular] <-> phosphocholine [cytosol]. Transport of Choline Phosphate, no gene assigned.
- phosphocholine [cytosol] <-> phosphocholine [lysosome]. MAR08244, no gene assigned.
- phosphocholine [cytosol] <-> phosphocholine [Golgi apparatus]. MAR08243, no gene assigned.
- phosphocholine [cytosol] <-> phosphocholine [nucleus]. Choline Phosphate Intracellular Transport, no gene assigned.
- L-cystathionine [extracellular] <-> L-cystathionine [cytosol]. Transport of Cystine, no gene assigned.
- L-cystathionine [cytosol] <-> L-cystathionine [mitochondria]. MAR03921, no gene assigned.
- dimethylglycine [extracellular] <-> dimethylglycine [cytosol]. Transport of Dimethylglycine, no gene assigned.
- dimethylglycine [cytosol] <-> dimethylglycine [mitochondria]. MAR08438, no gene assigned.
- fumarate [extracellular] <-> fumarate [cytosol]. Transport of Fumarate, no gene assigned.
- fumarate [cytosol] + Pi [mitochondria] -> fumarate [mitochondria] + Pi [cytosol]. MAR03971, encoded by SLC25A10.
- sn-glycerol-3-PC [extracellular] <-> sn-glycerol-3-PC [cytosol]. Transport of Glycerophosphocholine, no gene assigned.
- glucuronate [extracellular] <-> glucuronate [cytosol]. Transport of D-Glucuronate, no gene assigned.
- glucuronate [cytosol] + H+ [cytosol] <-> glucuronate [lysosome] + H+ [lysosome]. MAR08887, encoded by SLC17A5.
- glucuronate [cytosol] -> glucuronate [endoplasmic reticulum]. MAR08886, no gene assigned.
- xanthine [extracellular] <-> xanthine [cytosol]. Transport of Xanthine, no gene assigned.
- xanthine [cytosol] <-> xanthine [peroxisome]. MAR04647, no gene assigned.
- xanthosine-5-phosphate [extracellular] <-> xanthosine-5-phosphate [cytosol]. Transport of XMP, no gene assigned.
- xanthosine [extracellular] <-> xanthosine [cytosol]. Transport of Xanthosine, no gene assigned.
- 3-phospho-D-glycerate [extracellular] <-> 3-phospho-D-glycerate [cytosol]. Transport of 3-Phospho-D-Glycerate, no gene assigned.
- 3-phospho-D-glycerate [cytosol] <-> 3-phospho-D-glycerate [mitochondria]. MAR04367, no gene assigned. PMID 4358819.
- UDP-glucuronate [extracellular] <-> UDP-glucuronate [cytosol]. Transport of UDP-Glucuronate, no gene assigned.
- UDP-glucuronate [cytosol] + UDP-N-acetylglucosamine [cytosol] -> 2 H+ [cytosol] + hyaluronan biosynthesis, precursor 1 [extracellular] + 2 UDP [cytosol]. MAR07568 (EC 2.4.1.212), encoded by HAS3 or HAS1 or HAS2.
- hyaluronan biosynthesis, precursor 1 [extracellular] + UDP-glucuronate [cytosol] + UDP-N-acetylglucosamine [cytosol] -> 2 H+ [cytosol] + hyaluronate [extracellular] + 2 UDP [cytosol]. MAR07569 (EC 2.4.1.212), encoded by HAS3 or HAS1 or HAS2.
- hyaluronate [extracellular] -> hyaluronate [lysosome]. MAR07570, no gene assigned.
- sn-glycerol-3-phosphate [extracellular] <-> sn-glycerol-3-phosphate [cytosol]. Transport of Glycerophosphoric Acid, no gene assigned.
- Pi [mitochondria] + sn-glycerol-3-phosphate [cytosol] -> Pi [cytosol] + sn-glycerol-3-phosphate [mitochondria]. MAR06389, encoded by SLC37A1. PMID 12811562.
- sn-glycerol-3-phosphate [cytosol] -> sn-glycerol-3-phosphate [mitochondria]. MAR08891, no gene assigned.
- sn-glycerol-3-phosphate [cytosol] <-> sn-glycerol-3-phosphate [peroxisome]. MAR05414, no gene assigned. PMID 17045662.
- Glycerol 2-Phosphate <-> sn-glycerol-3-phosphate in the cytosol. Formation of Glycerol-3-Phosphate (EC 3.1.1.4), no gene assigned. PMID 182119, 3829393.
- nicotinate ribonucleotide [extracellular] <-> nicotinate ribonucleotide [cytosol]. Transport of Nicotinate D-Ribonucleotide, no gene assigned.
- nicotinate ribonucleotide [cytosol] <-> nicotinate ribonucleotide [nucleus]. MAR04275, no gene assigned.
- orotidine-5-phosphate [extracellular] <-> orotidine-5-phosphate [cytosol]. Transport of Orotidylic Acid, no gene assigned.
- ATP [cytosol] + H2O [cytosol] + heme [cytosol] -> ADP [cytosol] + H+ [cytosol] + heme [extracellular] + Pi [cytosol]. Heme Transport by ABCg2, encoded by ABCG2.
- argininosuccinate [cytosol] -> argininosuccinate [extracellular]. Transport of L-Arginosuccinic Acid, no gene assigned.
- Na+ [cytosol] + O-propanoylcarnitine [cytosol] -> Na+ [extracellular] + O-propanoylcarnitine [extracellular]. Transport of O-Propanoylcarnitine, encoded by SLC22A5.
- O-propanoylcarnitine [cytosol] <-> O-propanoylcarnitine [extracellular]. Transport of O-Propanoylcarnitine, Sodium Symport, no gene assigned.
- azelaic acid [cytosol] <-> azelaic acid [extracellular]. Transport of Azelaic Acid (C08261, Azelate), Extracellular, no gene assigned.
- 3-Methyl-Thio-Propionate [cytosol] -> 3-Methyl-Thio-Propionate [extracellular]. Secretion of 3-Methyl-Thio-Propionate (EC 3.1.1.3), no gene assigned. PMID 3899101, 3085650, 1770796, 3689352.
- (9E)-octadecenoylcarnitine [cytosol] + Na+ [cytosol] <-> Na+ [extracellular] + (9E)-octadecenoylcarnitine [extracellular]. Transport of Elaidic Carnitine, Sodium Symport (EC 3.1.1.4), no gene assigned.
- (9E)-octadecenoylcarnitine [cytosol] <-> (9E)-octadecenoylcarnitine [extracellular]. Transport of Elaidic Carnitine by Diffusion, no gene assigned.
- H+ [cytosol] + Phenyllactate [cytosol] <-> H+ [extracellular] + Phenyllactate [extracellular]. Transport of Phenyl Lactate (EC 3.1.1.4), no gene assigned.
- 21-hydroxypregnenolone [cytosol] + ATP [cytosol] + H2O [cytosol] -> ADP [cytosol] + H+ [cytosol] + Pi [cytosol] + 21-hydroxypregnenolone [extracellular]. Transport of 21-Hydroxypregnenolone, Active Transport (EC 3.1.1.4), no gene assigned.
- 21-hydroxypregnenolone [cytosol] <-> 21-hydroxypregnenolone [extracellular]. Transport of 21-Hydroxypregnenolone, Diffusion (EC 3.1.1.4), no gene assigned.
- 4-hydroxyphenyllactate [cytosol] + H+ [cytosol] <-> H+ [extracellular] + 4-hydroxyphenyllactate [extracellular]. Transport of 3- (4-Hydroxyphenyl)Lactate (EC 3.1.1.4), no gene assigned.
- 3-(3-Hydroxy-Phenyl)Propionate Hydroxy Derivative Glucuronide [cytosol] <-> 3-(3-Hydroxy-Phenyl)Propionate Hydroxy Derivative Glucuronide [extracellular]. Transport of 3- (3-Hydroxy-Phenyl)Propionate Hydroxy Derivative Glucuronide into Urine (EC 3.1.1.4), no gene assigned. PMID 11375750.
- hydracrylate [cytosol] <-> hydracrylate [extracellular]. Transpot of 3-Hydroxypropionate (EC 3.1.1.4), no gene assigned.
- 3-methoxytyramine [cytosol] <-> 3-methoxytyramine [extracellular]. Transport of 3-Methoxytyramine, Diffusion (EC 3.1.1.4), no gene assigned.
- 3-ureidoisobutyrate [cytosol] <-> 3-ureidoisobutyrate [extracellular]. Transport of 3-Ureidoisobutyrate, Diffusion (EC 3.1.1.4), no gene assigned.
- 4-acetamidobutanoate [extracellular] <-> 4-acetamidobutanoate [cytosol]. Diffusion of 4-Acetamidobutanoate (EC 3.1.1.4), no gene assigned.
- gamma-butyrobetaine [cytosol] + Na+ [cytosol] <-> Na+ [extracellular] + gamma-butyrobetaine [extracellular]. Transport of 4- (Trimethylammonio)Butanoate, Sodium Symport (EC 3.1.1.4), no gene assigned.
- gamma-butyrobetaine [cytosol] + H+ [cytosol] <-> H+ [extracellular] + gamma-butyrobetaine [extracellular]. Transport of 4- (Trimethylammonio)Butanoate, Proton Symport (EC 3.1.1.4), no gene assigned.
- 5,6-Dihydrouracil [cytosol] + Na+ [cytosol] <-> Na+ [extracellular] + 5,6-Dihydrouracil [extracellular]. Transport of 5, 6-Dihydrouracil, Sodium Symport (EC 3.1.1.4), no gene assigned.
- 5,6-Dihydrouracil [cytosol] <-> 5,6-Dihydrouracil [extracellular]. Transport of 5, 6-Dihydrouracil, Diffusion (EC 3.1.1.4), no gene assigned.
- 5(S)-HPETE [cytosol] + ATP [cytosol] + H2O [cytosol] -> ADP [cytosol] + H+ [cytosol] + Pi [cytosol] + 5(S)-HPETE [extracellular]. Transport of 5(S)-HPETE, Active Transport (EC 3.1.1.4), no gene assigned. PMID 9831619, 5555776, 23104810.
- 5(S)-HPETE [cytosol] <-> 5(S)-HPETE [extracellular]. Transport of 5(S)-HPETE, Diffusion (EC 3.1.1.4), no gene assigned.
- D-Arabitol [extracellular] <-> D-Arabitol [cytosol]. D-Arabitol Transport via Diffusion (EC 3.1.1.4), no gene assigned.
- H+ [extracellular] + D-Arabitol [extracellular] <-> H+ [cytosol] + D-Arabitol [cytosol]. D-Arabitol Transport in via Proton Symporter (EC 3.1.1.4), no gene assigned.
- N-acetyl-L-glutamate [cytosol] <-> N-acetyl-L-glutamate [extracellular]. Transport of N-Acetyl-L-Glutamate, Diffusion (EC 3.1.1.4), no gene assigned.
- Acetyl-Glycine [mitochondria] <-> Acetyl-Glycine [cytosol]. Intra-Cellular Transport of Acetyl-Glycine (EC 3.1.1.4), no gene assigned. PMID 24816252.
- Acetyl-Glycine [cytosol] <-> Acetyl-Glycine [extracellular]. Extracellular Transport of Acetyl-Glycine (EC 3.1.1.4), no gene assigned. PMID 24816252.
- Acetyl-L-Lysine [mitochondria] <-> Acetyl-L-Lysine [cytosol]. Intracellular Transport of Acetyl-Lysine (EC 3.1.1.4), no gene assigned.
- Acetyl-L-Lysine [cytosol] <-> Acetyl-L-Lysine [extracellular]. Transport of Acetyl-Lysine, Extracellular (EC 3.1.1.4), no gene assigned.
- N-acetylornithine [cytosol] <-> N-acetylornithine [extracellular]. Diffusion of N(2)-Acetyl-L-Ornithine (EC 3.1.1.4), no gene assigned.
- Acetyl-Threonine [mitochondria] <-> Acetyl-Threonine [cytosol]. Intra-Cellular Transport of Acetyl-Threonine (EC 3.1.1.4), no gene assigned. PMID 24816252.
- Acetyl-Threonine [cytosol] <-> Acetyl-Threonine [extracellular]. Extracellular Transport of Acetyl-Threonine (EC 3.1.1.4), no gene assigned. PMID 24816252.
- Adipic Acid [cytosol] <-> Adipic Acid [extracellular]. Transport of Adipic Acid, Diffusion (EC 3.1.1.4), no gene assigned. PMID 20086080, 16829065, 19801636, 10446294.
- 2-Hydroxyadipic Acid [cytosol] <-> 2-Hydroxyadipic Acid [extracellular]. Secretion of 2-Hydroxyadipic Acid (EC 3.1.1.4), no gene assigned.
- allantoin [cytosol] <-> allantoin [extracellular]. Transport of Allantoin (EC 3.1.1.4), no gene assigned.
- SAM [cytosol] <-> SAM [extracellular]. Transport of S-Adenosyl-L-Methionine, Paracellular Transport (EC 3.1.1.4), no gene assigned. PMID 15901349.
- 19-Hydroxyandrost-4-Ene-3,17-Dione [cytosol] <-> 19-Hydroxyandrost-4-Ene-3,17-Dione [extracellular]. Secretion of 19-Hydroxyandrost-4-Ene-3, 17-Dione (EC 3.1.2.2), no gene assigned.
- biliverdin [cytosol] + Na+ [cytosol] <-> Na+ [extracellular] + biliverdin [extracellular]. Transport of Biliverdin (EC 3.1.2.2), no gene assigned.
- (S)-2-aminobutanoate [cytosol] <-> (S)-2-aminobutanoate [extracellular]. (S)-2-Aminobutanoate (EC 3.1.2.2), no gene assigned.
- Na+ [cytosol] + N-acetylmethionine [cytosol] <-> Na+ [extracellular] + N-acetylmethionine [extracellular]. Transport of N-Acetylmethionine, Extracellular (EC 3.1.4.2), encoded by SLC13A3. PMID 15337171, 21554324.
- N-acetylmethionine [cytosol] <-> N-acetylmethionine [mitochondria]. Transport of N-Acetylmethionine, Intracellular (EC 3.5.1.17), no gene assigned. PMID 15337171, 21554324.
- lithocholate [endoplasmic reticulum] <-> lithocholate [cytosol]. Transport of Lithocholate, Intracellular, no gene assigned.
- ATP [cytosol] + H2O [cytosol] + lithocholate [cytosol] -> ADP [cytosol] + H+ [cytosol] + lithocholate [extracellular] + Pi [cytosol]. Transport of Lithocholate, Active Transport (EC 6.3.2.11), encoded by ABCB11 or ABCC3 or ABCC11. PMID 19498215.
- lithocholate [cytosol] + Na+ [cytosol] <-> lithocholate [extracellular] + Na+ [extracellular]. Transport of Lithocholate, Sodium Symport, encoded by SLC10A1. PMID 19498215.
- lithocholate [peroxisome] <-> lithocholate [cytosol]. Transport of Lithocholate, Intracellular, no gene assigned.
- 3alpha,12alpha-dihydroxy-5beta-cholanate [cytosol] + ATP [cytosol] + H2O [cytosol] -> ADP [cytosol] + H+ [cytosol] + Pi [cytosol] + 3alpha,12alpha-dihydroxy-5beta-cholanate [extracellular]. Transport of Deoxycholate, encoded by ABCB11 or ABCC3 or ABCC11.
- 13(S)-HPODE [cytosol] + ATP [cytosol] + H2O [cytosol] -> ADP [cytosol] + H+ [cytosol] + Pi [cytosol] + 13(S)-HPODE [extracellular]. Transport of 13(S)-HPODE, Active, no gene assigned. PMID 9831619, 5555776, 23104810.
- 13(S)-HPODE [cytosol] <-> 13(S)-HPODE [extracellular]. Transport of 13(S)-HPODE, Diffusion, no gene assigned.
- 5(S)-HETE [cytosol] + ATP [cytosol] + H2O [cytosol] -> ADP [cytosol] + H+ [cytosol] + Pi [cytosol] + 5(S)-HETE [extracellular]. Transport of 5(S)-HETE, Active Transport, no gene assigned. PMID 9831619, 5555776, 23104810.
- 5(S)-HETE [cytosol] <-> 5(S)-HETE [extracellular]. Transport of 5(S)-HETE, Diffusion, no gene assigned.
- ATP [cytosol] + H2O [cytosol] + taurodeoxycholate [cytosol] -> ADP [cytosol] + H+ [cytosol] + Pi [cytosol] + taurodeoxycholate [extracellular]. Transport of Taurodeoxycholate, encoded by ABCB11 or ABCC3 or ABCC11.
- prostaglandin A2 [mitochondria] <-> prostaglandin A2 [cytosol]. Transport of Prostaglandin A2, Intracellular, no gene assigned.
- prostaglandin A2 [endoplasmic reticulum] <-> prostaglandin A2 [cytosol]. Transport of Prostaglandin A2, Intracellular, no gene assigned.
- H+ [cytosol] + lipoxin A4 [cytosol] <-> H+ [extracellular] + lipoxin A4 [extracellular]. Transport of Lipoxin A4, Proton Symport, no gene assigned. PMID 7810593.
- H+ [cytosol] + lipoxin B4 [cytosol] <-> H+ [extracellular] + lipoxin B4 [extracellular]. Transport of Lipoxin B4, Proton Symport, no gene assigned. PMID 7810593.
- anandamide [cytosol] <-> anandamide [extracellular]. Transport of Anandamide, Diffusion, no gene assigned. PMID 15979096, 15930521.
- 5,6-EET [cytosol] + ATP [cytosol] + H2O [cytosol] -> ADP [cytosol] + H+ [cytosol] + Pi [cytosol] + 5,6-EET [extracellular]. Transport of 5, 6-EET, Active Transport, no gene assigned. PMID 9831619, 5555776, 23104810.
- 5,6-EET [cytosol] <-> 5,6-EET [extracellular]. Transport of 5, 6-EET, Diffusion, no gene assigned.
- 8,9-EET [cytosol] <-> 8,9-EET [extracellular]. Transport of 8, 9-EET, Diffusion, no gene assigned.
- 8,9-EET [cytosol] + ATP [cytosol] + H2O [cytosol] -> ADP [cytosol] + H+ [cytosol] + Pi [cytosol] + 8,9-EET [extracellular]. Transport of 8, 9-EET, Active Transport, no gene assigned. PMID 9831619, 5555776, 23104810.
- 9(10)-EpOME [cytosol] + ATP [cytosol] + H2O [cytosol] -> ADP [cytosol] + H+ [cytosol] + Pi [cytosol] + 9(10)-EpOME [extracellular]. Transport of 9 (10)-Epome, Active Transport, no gene assigned. PMID 9831619, 5555776, 23104810.
- 9(10)-EpOME [cytosol] <-> 9(10)-EpOME [extracellular]. Transport of 9 (10)-Epome, Diffusion, no gene assigned.
- 12(13)-EpOME [cytosol] + ATP [cytosol] + H2O [cytosol] -> ADP [cytosol] + H+ [cytosol] + Pi [cytosol] + 12(13)-EpOME [extracellular]. Transport of 12 (13)-Epome, FATP, no gene assigned. PMID 9831619, 5555776, 23104810.
- 12(13)-EpOME [cytosol] <-> 12(13)-EpOME [extracellular]. Transport of 12 (13)-Epome, Diffusion, no gene assigned.
- 6-oxo-prostaglandin F1alpha [endoplasmic reticulum] <-> 6-oxo-prostaglandin F1alpha [cytosol]. Transport of 6-Oxo-Prostaglandin F1Alpha, Intracellular, no gene assigned.
- ATP [cytosol] + H2O [cytosol] + 5beta-cholestane-3alpha,7alpha,12alpha,24s,25-pentol [cytosol] -> ADP [cytosol] + H+ [cytosol] + Pi [cytosol] + 5beta-cholestane-3alpha,7alpha,12alpha,24s,25-pentol [extracellular]. Transport of 5Beta-Cholestane-3Alpha, 7Alpha, 12Alpha, 24S, 25-Pentol, Active Transport, encoded by ABCB11 or ABCC3 or ABCC11.
- ATP [cytosol] + H2O [cytosol] + 8-Dehydrocholesterol [cytosol] -> ADP [cytosol] + H+ [cytosol] + Pi [cytosol] + 8-Dehydrocholesterol [extracellular]. Active Transport of 8-Dehydrocholesterol, no gene assigned.
- 8-Dehydrocholesterol [cytosol] <-> 8-Dehydrocholesterol [extracellular]. Transport of 8-Dehydrocholesterol, Diffusion, no gene assigned.
- N-acetyl-L-alanine [cytosol] <-> N-acetyl-L-alanine [extracellular]. Transport of Acetyl-Alanine, no gene assigned.
- N-acetyl-L-asparagine [cytosol] <-> N-acetyl-L-asparagine [extracellular]. Transport of N-Acetyl-L-Asparagine, no gene assigned.
- beta-hydroxy-beta-methylbutyrate [cytosol] <-> beta-hydroxy-beta-methylbutyrate [extracellular]. Transport for Beta-Hydroxy-Beta-Methylbutyrate, no gene assigned.
- 6-trans-LTB4 [cytosol] + ATP [cytosol] + H2O [cytosol] -> ADP [cytosol] + H+ [cytosol] + Pi [cytosol] + 6-trans-LTB4 [extracellular]. Transport of 6-Trans-Leukotriene B4, Active Transport, no gene assigned. PMID 7966417.
- ATP [cytosol] + H2O [cytosol] + Cis,Cis-11,14-Eicosadienoic Acid [cytosol] -> ADP [cytosol] + H+ [cytosol] + Pi [cytosol] + Cis,Cis-11,14-Eicosadienoic Acid [extracellular]. Transport of Cis, Cis-11, 14-Eicosadienoyl Coenzyme A, Active Transport, no gene assigned. PMID 24653705, 9831619, 5555776, 23104810.
- Cis,Cis-11,14-Eicosadienoic Acid [cytosol] <-> Cis,Cis-11,14-Eicosadienoic Acid [extracellular]. Transport of Cis, Cis-11, 14-Eicosadienoyl Coenzyme A, Diffusion, no gene assigned.
- androsterone sulfate [cytosol] <-> androsterone sulfate [extracellular]. Transport of Androsterone Sulfate, no gene assigned. PMID 20649839, 16317684.
- 5,12,20-TriHETE [cytosol] + ATP [cytosol] + H2O [cytosol] -> ADP [cytosol] + H+ [cytosol] + Pi [cytosol] + 5,12,20-TriHETE [extracellular]. Transport of 5, 12, 20-Trihete, Active Transport, no gene assigned. PMID 7966417.
- ATP [cytosol] + H2O [cytosol] + leukotriene B5 [cytosol] -> ADP [cytosol] + H+ [cytosol] + Pi [cytosol] + leukotriene B5 [extracellular]. Transport of Leukotriene B5, Active Transport, no gene assigned. PMID 7966417.
- cortisone [endoplasmic reticulum] <-> cortisone [cytosol]. Intracellular Transport of Cortisone, no gene assigned. PMID 20649839, 16317684.
- cortisone [cytosol] <-> cortisone [extracellular]. Extracellular Transport of Cortisone, no gene assigned. PMID 20649839, 16317684.
- ATP [cytosol] + H2O [cytosol] + Dodecanedioic Acid [cytosol] -> ADP [cytosol] + H+ [cytosol] + Pi [cytosol] + Dodecanedioic Acid [extracellular]. Transport of Dodecanedioic Acid by FATP, no gene assigned. PMID 24653705, 9831619, 5555776, 23104810.
- Dodecanedioic Acid [cytosol] <-> Dodecanedioic Acid [extracellular]. Transport of Dodecanedioic Acid by Diffusion, no gene assigned.
- N-formimino-L-glutamate [cytosol] <-> N-formimino-L-glutamate [extracellular]. Transport of N-Formimidoyl-L-Glutamate, no gene assigned.
- galactitol [cytosol] <-> galactitol [extracellular]. Transport of Galactitol, no gene assigned.
- 2 H+ [cytosol] + Glycerol 2-Phosphate [cytosol] <-> 2 H+ [extracellular] + Glycerol 2-Phosphate [extracellular]. Transport of Glycerol-2-Phosphate, no gene assigned.
- ATP [cytosol] + H2O [cytosol] + Hexadecanediocacid [cytosol] -> ADP [cytosol] + H+ [cytosol] + Pi [cytosol] + Hexadecanediocacid [extracellular]. Transport of Hexadecanediocacid by FATP, no gene assigned. PMID 24653705, 9831619, 5555776, 23104810.
- Hexadecanediocacid [cytosol] <-> Hexadecanediocacid [extracellular]. Transport of Hexadecanediocacid by Diffusion, no gene assigned. PMID 10331655, 11478366.
- homogentisate [cytosol] <-> homogentisate [extracellular]. Transport of Homogentisate, no gene assigned.
- Homocitrulline [cytosol] <-> Homocitrulline [extracellular]. Transport of Homocitrulline, no gene assigned.
- H+ [extracellular] + 3-(3-Hydroxy-Phenyl)Propionate [extracellular] <-> H+ [cytosol] + 3-(3-Hydroxy-Phenyl)Propionate [cytosol]. 3- (3-Hydroxyphenyl)Propionate Transport via Proton Symport, Reversible into Caco 2 Cells, no gene assigned. PMID 15479001, 12663291, 12739169.
- 3-Hydroxyphenylpropionic Acid (3-Hppa) [extracellular] <-> 3-(3-Hydroxy-Phenyl)Propionate [cytosol]. 3-Hydroxyphenylpropionic Acid Uptake, no gene assigned. PMID 12904817, 12663291.
- hexanoyl-CoA [peroxisome] <-> hexanoyl-CoA [cytosol]. Transport of Hexanoate, Peroxisome, no gene assigned.
- hexanoyl-CoA [cytosol] <-> hexanoyl-CoA [mitochondria]. MAR00169, encoded by DBI.
- hexanoyl-CoA [cytosol] <-> hexanoyl-CoA [extracellular]. Transport of Hexanoate, Cytosol, no gene assigned.
- 20-COOH-LTB4 [cytosol] + ATP [cytosol] + H2O [cytosol] -> ADP [cytosol] + H+ [cytosol] + Pi [cytosol] + 20-COOH-LTB4 [extracellular]. Transport of W-Carboxy Leukotriene B4, Active Transport, no gene assigned. PMID 7966417.
- 20-OH-LTB4 [endoplasmic reticulum] + ATP [endoplasmic reticulum] + H2O [endoplasmic reticulum] -> 20-OH-LTB4 [cytosol] + ADP [endoplasmic reticulum] + H+ [endoplasmic reticulum] + Pi [endoplasmic reticulum]. Transport of W-Hydroxyl Leukotriene B4, Intracellular Transport, no gene assigned. PMID 7966417.
- 20-OH-LTB4 [cytosol] + ATP [cytosol] + H2O [cytosol] -> ADP [cytosol] + H+ [cytosol] + Pi [cytosol] + 20-OH-LTB4 [extracellular]. Transport of W-Hydroxyl Leukotriene B4, Active Transport, no gene assigned. PMID 7966417.
- Na+ [cytosol] + L-pipecolate [cytosol] <-> Na+ [extracellular] + L-pipecolate [extracellular]. Transport of L-Pipecolic Acid by Sodium Symport, Extracellular, no gene assigned. PMID 7464982.
- Na+ [cytosol] + L-pipecolate [cytosol] <-> L-pipecolate [peroxisome] + Na+ [peroxisome]. Transport of L-Pipecolic Acid by Sodium Symport, Intracellular, no gene assigned. PMID 7464982.
- ATP [cytosol] + H2O [cytosol] + lathosterol [cytosol] -> ADP [cytosol] + H+ [cytosol] + Pi [cytosol] + lathosterol [extracellular]. Transport of Lathosterol, Energy Dependant, no gene assigned.
- lathosterol [cytosol] <-> lathosterol [extracellular]. Transport of Lathosterol, Diffusion, no gene assigned.
- (R)-mevalonate [cytosol] <-> (R)-mevalonate [extracellular]. Transport of (R)-Mevalonate, no gene assigned. PMID 3643925.
- H+ [extracellular] + inositol-1-phosphate [extracellular] <-> H+ [cytosol] + inositol-1-phosphate [cytosol]. Transport of Myo-Inositol 1-Phosphate, Proton Symport, no gene assigned. PMID 8145081.
- inositol-1-phosphate [cytosol] <-> inositol-1-phosphate [nucleus]. MAR08842, no gene assigned.
- N-(omega)-hydroxyarginine [cytosol] <-> N-(omega)-hydroxyarginine [extracellular]. Transport of N- (Omega)-Hydroxyarginine, Diffusion, no gene assigned.
- phenylacetate [cytosol] <-> phenylacetate [extracellular]. Transport of Phenylacetate by Diffusion, no gene assigned.
- L-hydroxylysine [cytosol] <-> L-hydroxylysine [extracellular]. Transport of Erythro-5-Hydroxy-L-Lysinium, Diffusion, no gene assigned.
- 3-phosphoserine [cytosol] <-> 3-phosphoserine [extracellular]. Transport of O-Phospho-L-Serine, Diffusion, no gene assigned.
- saccharopine [cytosol] <-> saccharopine [mitochondria]. Transport of L-Saccharopinate, Intracellular, no gene assigned.
- saccharopine [cytosol] <-> saccharopine [extracellular]. Transport of L-Saccharopinate, Extracellular, no gene assigned.
- Sebacicacid [cytosol] <-> Sebacicacid [extracellular]. Transport of Sebacic Acid by Diffusion, no gene assigned. PMID 20086080, 16829065, 19801636, 10446294.
- Suberic Acid [cytosol] <-> Suberic Acid [extracellular]. Transport of Suberic Acid by Diffusion, no gene assigned. PMID 20086080, 16829065, 19801636, 10446294.
- ATP [cytosol] + H2O [cytosol] + Cia-5,8, Tetradecadienoic Acid [cytosol] -> ADP [cytosol] + H+ [cytosol] + Pi [cytosol] + Cia-5,8, Tetradecadienoic Acid [extracellular]. Transport of Cis-5, 8-Tetradecadienoic Acid, Active Transport, no gene assigned. PMID 24653705, 9831619, 5555776, 23104810.
- Cia-5,8, Tetradecadienoic Acid [cytosol] <-> Cia-5,8, Tetradecadienoic Acid [extracellular]. Transport of Cis-5, 8-Tetradecadienoic Acid, Diffusion, no gene assigned.
- ATP [cytosol] + H2O [cytosol] + threonate [cytosol] -> ADP [cytosol] + H+ [cytosol] + Pi [cytosol] + threonate [extracellular]. Transport of L-Threonate by Active Transport, no gene assigned. PMID 10420182.
- urocanate [cytosol] <-> urocanate [extracellular]. Transport of Urocanate, no gene assigned.
- 10-HETE [endoplasmic reticulum] + ATP [endoplasmic reticulum] + H2O [endoplasmic reticulum] -> 10-HETE [cytosol] + ADP [endoplasmic reticulum] + H+ [endoplasmic reticulum] + Pi [endoplasmic reticulum]. Transport of W-Hydroxyl Arachidonic Acid, Intracellular, no gene assigned. PMID 24653705, 9831619, 5555776, 23104810.
- Acetyl Isoleucine (Chemspider Id: 9964364) [mitochondria] <-> Acetyl Isoleucine (Chemspider Id: 9964364) [cytosol]. Transport of Acetyl Isoleucine, Intracellular, no gene assigned.
- Acetyl Isoleucine (Chemspider Id: 9964364) [cytosol] <-> Acetyl Isoleucine (Chemspider Id: 9964364) [extracellular]. Transport of Acetyl Isoleucine, Extracellular, no gene assigned.
- N-Acetylleucine [mitochondria] <-> N-Acetylleucine [cytosol]. Transport of Acetyl Leucine, Intracellular, no gene assigned.
- N-Acetylleucine [cytosol] <-> N-Acetylleucine [extracellular]. Transport of Acetyl Leucine, Extracellular, no gene assigned.
- Acetylhomoserine [mitochondria] <-> Acetylhomoserine [cytosol]. Transport of Acetyl Homoserine, Intracellular, no gene assigned.
- Acetylhomoserine [cytosol] <-> Acetylhomoserine [extracellular]. Transport of Acetyl Homoserine, Extracellular, no gene assigned.
- Phenylacetylglycine_phacgly [cytosol] <-> Phenylacetylglycine_phacgly [extracellular]. Transport of Phenylacetylglycine, Extracellular, no gene assigned.
- ATP [cytosol] + estriol [cytosol] + H2O [cytosol] -> ADP [cytosol] + estriol [extracellular] + H+ [cytosol] + Pi [cytosol]. Transport of Estriol, no gene assigned. PMID 19489700.
- Lysophosphatidic Acid [peroxisome] <-> Lysophosphatidic Acid [cytosol]. Intracellular Transport of Lysophosphatidic Acid, no gene assigned.
- Indole [extracellular] -> Indole [cytosol]. Indole Uptake into the Liver, no gene assigned. PMID 21343587.
- P-Cresol [extracellular] -> P-Cresol [cytosol]. P-Cresol Uptake into the Liver, no gene assigned. PMID 21343587.
- P-Cresol Sulfate [cytosol] <-> P-Cresol Sulfate [extracellular]. Secretion of P-Cresol Sulfate, no gene assigned. PMID 21343587.
- 3-Hydroxycinnamic Acid [extracellular] <-> 3-Hydroxycinnamic Acid [cytosol]. 3-Hydroxycinnamic Acid Uptake, no gene assigned. PMID 12904817, 12663291.
- trehalose [extracellular] <-> trehalose [cytosol]. Transport of Trehalose, Reversible, no gene assigned. PMID 12065209.
- 16alpha-hydroxyestrone [cytosol] <-> 16alpha-hydroxyestrone [extracellular]. Transport of 16Alpha-Hydroxyestrone, no gene assigned. PMID 24870542.
- maltotetraose [extracellular] <-> maltotetraose [cytosol]. Transport of Maltotetraose, Reversible, no gene assigned. PMID 24870542.
- dihydrobiopterin [cytosol] <-> dihydrobiopterin [extracellular]. Transport of 6,7-Dihydrobiopterin, no gene assigned. PMID 24870542.
- H+ [extracellular] + Alanyl-Arginyl-Cysteine [extracellular] <-> H+ [cytosol] + Alanyl-Arginyl-Cysteine [cytosol]. Transport of AlaArgCys, Extracellular, encoded by SLC15A1 or SLC15A2.
- H+ [extracellular] + Alanyl-Arginyl-Glycine [extracellular] <-> H+ [cytosol] + Alanyl-Arginyl-Glycine [cytosol]. Transport of AlaArgGly, Extracellular, encoded by SLC15A1 or SLC15A2.
- H+ [extracellular] + Alanyl-Asparaginyl-Leucine [extracellular] <-> H+ [cytosol] + Alanyl-Asparaginyl-Leucine [cytosol]. Transport of AlaAsnLeu, Extracellular, encoded by SLC15A1 or SLC15A2.
- H+ [extracellular] + Alanyl-Glycyl-Lysine [extracellular] <-> H+ [cytosol] + Alanyl-Glycyl-Lysine [cytosol]. Transport of AlaGlyLys, Extracellular, encoded by SLC15A1 or SLC15A2.
- H+ [extracellular] + Alanyl-Histidyl-Alanine [extracellular] <-> H+ [cytosol] + Alanyl-Histidyl-Alanine [cytosol]. Transport of AlaHisAla, Extracellular, encoded by SLC15A1 or SLC15A2.
- H+ [extracellular] + Alanyl-Lysine-Threonine [extracellular] <-> H+ [cytosol] + Alanyl-Lysine-Threonine [cytosol]. Transport of AlaLysThr, Extracellular, encoded by SLC15A1 or SLC15A2.
- H+ [extracellular] + Arginyl-Alanyl-Alanine [extracellular] <-> H+ [cytosol] + Arginyl-Alanyl-Alanine [cytosol]. Transport of ArgAlaAla, Extracellular, encoded by SLC15A1 or SLC15A2.
- H+ [extracellular] + Arginyl-Alanine-Phenylalanine [extracellular] <-> H+ [cytosol] + Arginyl-Alanine-Phenylalanine [cytosol]. Transport of ArgAlaPhe, Extracellular, encoded by SLC15A1 or SLC15A2.
- H+ [extracellular] + Arginyl-Alanyl-Threonine [extracellular] <-> H+ [cytosol] + Arginyl-Alanyl-Threonine [cytosol]. Transport of ArgAlaThr, Extracellular, encoded by SLC15A1 or SLC15A2.
- H+ [extracellular] + Arginyl-Arginine [extracellular] <-> H+ [cytosol] + Arginyl-Arginine [cytosol]. Transport of ArgArg, Extracellular, encoded by SLC15A1 or SLC15A2.
- H+ [extracellular] + Arginyl-Arginyl-Lysine [extracellular] <-> H+ [cytosol] + Arginyl-Arginyl-Lysine [cytosol]. Transport of ArgArgLys, Extracellular, encoded by SLC15A1 or SLC15A2.
- H+ [extracellular] + Arginyl-Arginyl-Metheonine [extracellular] <-> H+ [cytosol] + Arginyl-Arginyl-Metheonine [cytosol]. Transport of ArgArgMet, Extracellular, encoded by SLC15A1 or SLC15A2.
- H+ [extracellular] + Arginyl-Cystinyl-Glycine [extracellular] <-> H+ [cytosol] + Arginyl-Cystinyl-Glycine [cytosol]. Transport of ArgCysGly, Extracellular, encoded by SLC15A1 or SLC15A2.
- H+ [extracellular] + Arginyl-Cystinyl-Serine [extracellular] <-> H+ [cytosol] + Arginyl-Cystinyl-Serine [cytosol]. Transport of ArgCysSer, Extracellular, encoded by SLC15A1 or SLC15A2.
- H+ [extracellular] + Arginyl-Glutamyl-Glutamate [extracellular] <-> H+ [cytosol] + Arginyl-Glutamyl-Glutamate [cytosol]. Transport of ArgGluGlu, Extracellular, encoded by SLC15A1 or SLC15A2.
- H+ [extracellular] + Arginyl-Glutamyl-Proline [extracellular] <-> H+ [cytosol] + Arginyl-Glutamyl-Proline [cytosol]. Transport of ArgGluPro, Extracellular, encoded by SLC15A1 or SLC15A2.
- H+ [extracellular] + Arginyl-Glycyl-Glycine [extracellular] <-> H+ [cytosol] + Arginyl-Glycyl-Glycine [cytosol]. Transport of ArgGlyGly, Extracellular, encoded by SLC15A1 or SLC15A2.
- H+ [extracellular] + Arginyl-Histidyl-Threonine [extracellular] <-> H+ [cytosol] + Arginyl-Histidyl-Threonine [cytosol]. Transport of ArgHisThr, Extracellular, encoded by SLC15A1 or SLC15A2.
- H+ [extracellular] + Arginyl-Leucyl-Phenylalanine [extracellular] <-> H+ [cytosol] + Arginyl-Leucyl-Phenylalanine [cytosol]. Transport of ArgLeuPhe, Extracellular, encoded by SLC15A1 or SLC15A2.
- H+ [extracellular] + Arginyl-Lysyl-Aspartate [extracellular] <-> H+ [cytosol] + Arginyl-Lysyl-Aspartate [cytosol]. Transport of ArgLysAsp, Extracellular, encoded by SLC15A1 or SLC15A2.
- H+ [extracellular] + Arginyl-Phenylalanine-Arginine [extracellular] <-> H+ [cytosol] + Arginyl-Phenylalanine-Arginine [cytosol]. Transport of ArgPheArg, Extracellular, encoded by SLC15A1 or SLC15A2.
- H+ [extracellular] + Arginyl-Prolyl-Methionine [extracellular] <-> H+ [cytosol] + Arginyl-Prolyl-Methionine [cytosol]. Transport of ArgProMet, Extracellular, encoded by SLC15A1 or SLC15A2.
- H+ [extracellular] + Arginyl-Prolyl-Threonine [extracellular] <-> H+ [cytosol] + Arginyl-Prolyl-Threonine [cytosol]. Transport of ArgProThr, Extracellular, encoded by SLC15A1 or SLC15A2.
- H+ [extracellular] + Arginyl-Seryl-Serine [extracellular] <-> H+ [cytosol] + Arginyl-Seryl-Serine [cytosol]. Transport of ArgSerSer, Extracellular, encoded by SLC15A1 or SLC15A2.
- H+ [extracellular] + Arginyl-Tyrosyl-Valine [extracellular] <-> H+ [cytosol] + Arginyl-Tyrosyl-Valine [cytosol]. Transport of ArgTyrVal, Extracellular, encoded by SLC15A1 or SLC15A2.
- H+ [extracellular] + Arginyl-Valyl-Cysteine [extracellular] <-> H+ [cytosol] + Arginyl-Valyl-Cysteine [cytosol]. Transport of ArgValCys, Extracellular, encoded by SLC15A1 or SLC15A2.
- H+ [extracellular] + Arginyl-Valyl-Tryptophan [extracellular] <-> H+ [cytosol] + Arginyl-Valyl-Tryptophan [cytosol]. Transport of ArgValTrp, Extracellular, encoded by SLC15A1 or SLC15A2.
- H+ [extracellular] + Asparaginyl-Asparaginyl-Arginine [extracellular] <-> H+ [cytosol] + Asparaginyl-Asparaginyl-Arginine [cytosol]. Transport of AsnAsnArg, Extracellular, encoded by SLC15A1 or SLC15A2.
- H+ [extracellular] + Asparaginyl-Cysteinyl-Cysteine [extracellular] <-> H+ [cytosol] + Asparaginyl-Cysteinyl-Cysteine [cytosol]. Transport of AsnCysCys, Extracellular, encoded by SLC15A1 or SLC15A2.
- H+ [extracellular] + Asparaginyl-Methionyl-Proline [extracellular] <-> H+ [cytosol] + Asparaginyl-Methionyl-Proline [cytosol]. Transport of AsnMetPro, Extracellular, encoded by SLC15A1 or SLC15A2.
- H+ [extracellular] + Asparaginyl-Phenylalanyl-Aspartate [extracellular] <-> H+ [cytosol] + Asparaginyl-Phenylalanyl-Aspartate [cytosol]. Transport of AsnPheAsp, Extracellular, encoded by SLC15A1 or SLC15A2.
- H+ [extracellular] + Asparaginyl-Phenylalanyl-Cysteine [extracellular] <-> H+ [cytosol] + Asparaginyl-Phenylalanyl-Cysteine [cytosol]. Transport of AsnPheCys, Extracellular, encoded by SLC15A1 or SLC15A2.
- H+ [extracellular] + Asparaginyl-Tyrosyl-Glycine [extracellular] <-> H+ [cytosol] + Asparaginyl-Tyrosyl-Glycine [cytosol]. Transport of AsnTyrGly, Extracellular, encoded by SLC15A1 or SLC15A2.
- H+ [extracellular] + Asparaginyl-Tyrosyl-Phenylalanine [extracellular] <-> H+ [cytosol] + Asparaginyl-Tyrosyl-Phenylalanine [cytosol]. Transport of AsnTyrPhe, Extracellular, encoded by SLC15A1 or SLC15A2.
- H+ [extracellular] + Asparaginyl-Tyrosyl-Threonine [extracellular] <-> H+ [cytosol] + Asparaginyl-Tyrosyl-Threonine [cytosol]. Transport of AsnTyrThr, Extracellular, encoded by SLC15A1 or SLC15A2.
- H+ [extracellular] + Asparaginyl-Alanyl-Arginine [extracellular] <-> H+ [cytosol] + Asparaginyl-Alanyl-Arginine [cytosol]. Transport of AspAlaArg, Extracellular, encoded by SLC15A1 or SLC15A2.
- H+ [extracellular] + Aspartyl-Asparaginyl-Glutamate [extracellular] <-> H+ [cytosol] + Aspartyl-Asparaginyl-Glutamate [cytosol]. Transport of AspAsnGlu, Extracellular, encoded by SLC15A1 or SLC15A2.
- H+ [extracellular] + Aspartyl-Glutamate [extracellular] <-> H+ [cytosol] + Aspartyl-Glutamate [cytosol]. Transport of AspGlu, Extracellular, encoded by SLC15A1 or SLC15A2.
- H+ [extracellular] + Aspartyl-Glutamyl-Proline [extracellular] <-> H+ [cytosol] + Aspartyl-Glutamyl-Proline [cytosol]. Transport of AspGluPro, Extracellular, encoded by SLC15A1 or SLC15A2.
- H+ [extracellular] + Aspartyl-Glutamyl-Tryptophan [extracellular] <-> H+ [cytosol] + Aspartyl-Glutamyl-Tryptophan [cytosol]. Transport of AspGluTrp, Extracellular, encoded by SLC15A1 or SLC15A2.
- H+ [extracellular] + Aspartyl-Histidyl-Cysteine [extracellular] <-> H+ [cytosol] + Aspartyl-Histidyl-Cysteine [cytosol]. Transport of AspHisCys, Extracellular, encoded by SLC15A1 or SLC15A2.
- H+ [extracellular] + Aspartyl-Histidyl-Proline [extracellular] <-> H+ [cytosol] + Aspartyl-Histidyl-Proline [cytosol]. Transport of AspHisPro, Extracellular, encoded by SLC15A1 or SLC15A2.
- H+ [extracellular] + Aspartyl-Lysyl-Glutamate [extracellular] <-> H+ [cytosol] + Aspartyl-Lysyl-Glutamate [cytosol]. Transport of AspLysGlu, Extracellular, encoded by SLC15A1 or SLC15A2.
- H+ [extracellular] + Aspartyl-Lysyl-Histidine [extracellular] <-> H+ [cytosol] + Aspartyl-Lysyl-Histidine [cytosol]. Transport of AspLysHis, Extracellular, encoded by SLC15A1 or SLC15A2.
- H+ [extracellular] + Aspartyl-Methionyl-Aspartate [extracellular] <-> H+ [cytosol] + Aspartyl-Methionyl-Aspartate [cytosol]. Transport of AspMetAsp, Extracellular, encoded by SLC15A1 or SLC15A2.
- H+ [extracellular] + Aspartyl-Prolyl-Lysine [extracellular] <-> H+ [cytosol] + Aspartyl-Prolyl-Lysine [cytosol]. Transport of AspProLys, Extracellular, encoded by SLC15A1 or SLC15A2.
- H+ [extracellular] + Aspartyl-Valyl-Asparagine [extracellular] <-> H+ [cytosol] + Aspartyl-Valyl-Asparagine [cytosol]. Transport of AspValAsn, Extracellular, encoded by SLC15A1 or SLC15A2.
- H+ [extracellular] + Cystyl-Asparaginyl-Methionine [extracellular] <-> H+ [cytosol] + Cystyl-Asparaginyl-Methionine [cytosol]. Transport of CysAsnMet, Extracellular, encoded by SLC15A1 or SLC15A2.
- H+ [extracellular] + Cystyl-Aspartyl-Phenylalanine [extracellular] <-> H+ [cytosol] + Cystyl-Aspartyl-Phenylalanine [cytosol]. Transport of CysAspPhe, Extracellular, encoded by SLC15A1 or SLC15A2.
- H+ [extracellular] + Cystyl-Cysteine [extracellular] <-> H+ [cytosol] + Cystyl-Cysteine [cytosol]. Transport of CysCys, Extracellular, encoded by SLC15A1 or SLC15A2.

Subsystem: Transport reactions